GCA_025147485.1 (dienerlab/2026_strain_course): methylaspartate cycle
Organism: an organism or community that the file does not name
32 reactions and 11 genes.

1. L-Glutamate:NAD+ oxidoreductase (deaminating), EC 1.4.1.2
   H2O + NAD + L-Glutamate ⇌ H+ + NADH + 2-Oxoglutarate + NH3  (cytosol)
   Genes: CP102263_1_3659 or CP102263_1_3677

2. (S)-malate:NAD+ oxidoreductase, EC 1.1.1.37
   NAD + L-Malate ⇌ H+ + NADH + Oxaloacetate  (cytosol)
   Genes: CP102263_1_258

3. acetyl-CoA:oxaloacetate C-acetyltransferase (thioester-hydrolysing), EC 2.3.3.3, 2.3.3.16, 2.3.3.1
   H2O + Acetyl-CoA + Oxaloacetate → H+ + CoA + Citrate  (cytosol)

4. citrate hydroxymutase, EC 4.2.1.3
   Citrate ⇌ Isocitrate  (cytosol)
   Genes: CP102263_1_3742

5. Isocitrate:NADP+ oxidoreductase (decarboxylating), EC 1.1.1.42
   NADP + Isocitrate → CO2 + NADPH + 2-Oxoglutarate  (cytosol)
   Genes: CP102263_1_3741

6. Isocitrate:NADP+ oxidoreductase (decarboxylating), EC 1.1.1.42
   NADP + Isocitrate ⇌ H+ + NADPH + Oxalosuccinate  (cytosol)
   Genes: CP102263_1_3741

7. oxalosuccinate carboxy-lyase (2-oxoglutarate-forming), EC 1.1.1.42
   H+ + Oxalosuccinate → CO2 + 2-Oxoglutarate  (cytosol)
   Genes: CP102263_1_3741

8. Isocitrate:NADP+ oxidoreductase, EC 1.1.1.42
   NADP + D-threo-Isocitric acid ⇌ H+ + NADPH + Oxalosuccinate  (cytosol)
   Genes: CP102263_1_3741

9. Isocitrate:NADP+ oxidoreductase, EC 1.1.1.42
   NADP + D-erythro-Isocitric acid ⇌ H+ + NADPH + Oxalosuccinate  (cytosol)
   Genes: CP102263_1_3741

10. isocitrate hydro-lyase (cis-aconitate-forming), EC 4.2.1.3
   Isocitrate ⇌ H2O + cis-Aconitate  (cytosol)
   Genes: CP102263_1_3742

11. citrate hydro-lyase (cis-aconitate-forming), EC 4.2.1.3
   Citrate ⇌ H2O + cis-Aconitate  (cytosol)
   Genes: CP102263_1_3742

12. isocitrate hydro-lyase (cis-aconitate-forming), EC 4.2.1.3
   D-threo-Isocitric acid ⇌ H2O + cis-Aconitate  (cytosol)
   Genes: CP102263_1_3742

13. isocitrate hydro-lyase (cis-aconitate-forming), EC 4.2.1.3
   D-erythro-Isocitric acid ⇌ H2O + cis-Aconitate  (cytosol)
   Genes: CP102263_1_3742

14. citrate hydroxymutase, EC 4.2.1.3
   Citrate ⇌ D-threo-Isocitric acid  (cytosol)
   Genes: CP102263_1_3742

15. Isocitrate:NADP+ oxidoreductase (decarboxylating), EC 1.1.1.42
   NADP + D-threo-Isocitric acid → CO2 + NADPH + 2-Oxoglutarate  (cytosol)
   Genes: CP102263_1_3741

16. citrate hydroxymutase, EC 4.2.1.3
   Citrate ⇌ D-erythro-Isocitric acid  (cytosol)
   Genes: CP102263_1_3742

17. Isocitrate:NADP+ oxidoreductase (decarboxylating), EC 1.1.1.42
   NADP + D-erythro-Isocitric acid → CO2 + NADPH + 2-Oxoglutarate  (cytosol)
   Genes: CP102263_1_3741

18. (R)-Methylmalonyl-CoA CoA-carbonylmutase, EC 5.4.99.2
   L-methylmalonyl-CoA ⇌ Succinyl-CoA  (cytosol)
   Genes: CP102263_1_3758

19. Succinate:CoA ligase (ADP-forming), EC 6.2.1.5
   ATP + CoA + Succinate ⇌ ADP + Phosphate + Succinyl-CoA  (cytosol)

20. (S)-malate hydro-lyase (fumarate-forming), EC 4.2.1.2
   L-Malate ⇌ H2O + Fumarate  (cytosol)
   Genes: CP102263_1_1437

21. fumarate reductase, EC 1.3.5.1
   Fumarate + Menaquinol 8 → Succinate + Menaquinone 8  (cytosol)
   Genes: CP102263_1_833 or CP102263_1_940

22. fumarate reductase complex (i.e. FRD, involved in anaerobic respiration, repressed in aerobic respiration), EC 1.3.5.1
   Succinate + Ubiquinone-8 → Fumarate + Ubiquinol-8  (cytosol)
   Genes: CP102263_1_833 or CP102263_1_940

23. fumarate reductase, EC 1.3.5.1
   Fumarate + 2-Demethylmenaquinol 8 → Succinate + 2-Demethylmenaquinone 8  (cytosol)
   Genes: CP102263_1_833 or CP102263_1_940

24. Succinic dehydrogenase, EC 1.3.5.1
   Succinate + Ubiquinone-6 → Fumarate + Ubiquinol-6  (cytosol)
   Genes: CP102263_1_833 or CP102263_1_940

25. fumarate reductase, EC 1.3.5.1
   Fumarate + Menaquinol6 → Succinate + Menaquinone6  (cytosol)
   Genes: CP102263_1_833 or CP102263_1_940

26. succinate dehydrogenase (menaquinol 7:0 proton), EC 1.3.5.1
   Fumarate [cytosol] + mql7 [extracellular space] ⇌ Succinate [cytosol] + Menaquinone 7 [extracellular space]
   Genes: CP102263_1_833 or CP102263_1_940

27. succinate dehydrogenase (methylmenaquinol 7: 0proton), EC 1.3.5.1
   Fumarate [cytosol] + methymenaquinol 7 [extracellular space] → Succinate [cytosol] + methylmenaquinone 7 [extracellular space]
   Genes: CP102263_1_833 or CP102263_1_940

28. Propanoyl-CoA:carbon-dioxide ligase (ADP-forming), EC 6.4.1.3
   ATP + H2CO3 + Propionyl-CoA → H+ + ADP + Phosphate + D-methylmalonyl-CoA  (cytosol)
   Genes: CP102263_1_2148 or CP102263_1_2678

29. Methylmalonyl-CoA epimerase, EC 5.1.99.1
   L-methylmalonyl-CoA ⇌ D-methylmalonyl-CoA  (cytosol)

30. Itaconate:CoA ligase (ADP-forming), EC 6.2.1.5
   H+ + ATP + CoA + Itaconate ⇌ ADP + Phosphate + Itaconyl-CoA  (cytosol)

31. 3-(3,5-Diiodo-4-hydroxyphenyl)lactate:NAD+ oxidoreductase, EC 1.1.1.37
   NAD + 3-(3,5-Diiodo-4-hydroxyphenyl)lactate ⇌ H+ + NADH + 3,5-Diiodo-4-hydroxyphenylpyruvate  (cytosol)
   Genes: CP102263_1_258

32. butanoyl-CoA:carbon-dioxide ligase (ADP-forming), EC 6.4.1.3
   4 H+ + ATP + H2CO3 + Butyryl-CoA → ADP + Phosphate + Ethylmalonyl-CoA  (cytosol)
   Genes: CP102263_1_2148 or CP102263_1_2678

Genes: CP102263_1_3659, CP102263_1_3677, CP102263_1_3741, CP102263_1_258, CP102263_1_3758, CP102263_1_1437, CP102263_1_3742, CP102263_1_2148, CP102263_1_2678, CP102263_1_833, CP102263_1_940